A KEGG organism pathway
Organism: Campylobacter jejuni subsp. jejuni YH001 (Prokaryotes > Bacteria > Campylobacterota > Campylobacter)
Derived from the reference map by orthology, which does not show that the pathway is active here.

## Reactions
* L-Methionine => S-Adenosyl-L-methionine. Orthophosphate + Diphosphate + S-Adenosyl-L-methionine <=> ATP + L-Methionine + H2O (R00177, EC 2.5.1.6). Catalysed by S-adenosylmethionine synthetase: metK (QZ67_01170).
* 3-Dehydroshikimate => 3,5-Dehydroshikimate. 3-Dehydroshikimate + NADP+ <=> 3,5-Dehydroshikimate + NADPH + H+ (R12885, EC 1.1.1.25). Catalysed by shikimate dehydrogenase: aroE (QZ67_00408).

The pathway described above: Biosynthesis of various plant secondary metabolites - Campylobacter jejuni subsp. jejuni YH001
KEGG pathway cjy00999
Class: Metabolism > Biosynthesis of other secondary metabolites
